638_or_mb1_mdr_rdr_dp_mb2_lib_bz_fix (JorgeAEP/JorgeEspejel_MasterThesis), a genome-scale metabolic model of an organism or community that the file does not name: subsystems with one or two reactions
The model file names no subsystems; reactions are grouped by the subsystem or pathway that their identifiers have in BiGG, VMH, KEGG or MetaCyc, so a group may be only a fragment of its pathway.

1. 3-oxoadipyl-CoA thiolase, EC 2.3.1.16, 2.3.1.174
   CoA + 3-Oxoadipyl-CoA => Acetyl-CoA + Succinyl-CoA  (cytosol)
   Genes: PIEJJB_00395
Subsystem: Benzoate degradation

1. 4-Aminobutyraldehyde:NAD+ oxidoreductase, EC 1.2.1.3
   4-Aminobutanal + H2O + NADP+ <=> 4-Aminobutanoate + 2 H+ + NADPH  (cytosol)
   Genes: PIEJJB_03508
Subsystem: Urea cycle and metabolism of amino groups

1. Aldehyde dehydrogenase  4 hydroxyphenylacetaldehyde  NAD, EC 1.2.1.53
   4-Hydroxyphenylacetaldehyde + H2O + NAD+ <=> 4-Hydroxyphenylacetate + 2 H+ + NADH  (cytosol)
   Genes: PIEJJB_03508
2. OPET decarboxylase
   5-Carboxy-2-oxohept-3-enedioate + H+ => 2-Hydroxyhepta-2-4-dienedioate + CO2  (cytosol)
   Genes: PIEJJB_00869
Subsystem: Aromatic Acid Breakdown

1. Phosphoacetylglucosamine mutase, EC 5.4.2.3
   N-Acetyl-D-glucosamine 6-phosphate <=> N-Acetyl-D-glucosamine 1-phosphate  (cytosol)
   Genes: PIEJJB_03048
Subsystem: Aminosugars metabolism

1. Acyl Carrier Protein Synthase, EC 3.6.1.-
   CoA + H2O => 2 H+ + Pantetheine 4'-phosphate + Adenosine 3',5'-bisphosphate  (cytosol)
   Genes: PIEJJB_00403
Subsystem: Vitamins and Cofactor Biosynthesis

1. [acyl-carrier-protein] phosphodiesterase, EC 3.1.4.14
   Acyl carrier protein + H2O => Apoprotein + 2 H+ + Pantetheine 4'-phosphate  (cytosol)
Subsystem: Vitamins & Cofactor Biosynthesis

1. Acetyl-CoA synthase (propionate), EC 6.2.1.17
   ATP + CoA + Propionate (n-C3:0) => AMP + Propanoyl-CoA + Diphosphate  (cytosol)
   Genes: PIEJJB_02838 or PIEJJB_03542
2. Propionyl-CoA carboxylase, EC 6.4.1.3
   ATP + Bicarbonate + Propanoyl-CoA => ADP + H+ + (S)-Methylmalonyl-CoA + Phosphate  (cytosol)
   Genes: PIEJJB_00998 and PIEJJB_01007
Subsystem: Propanoate metabolism

1. Acetoin dehydrogenase
   R Acetoin + CoA + NAD+ => Acetaldehyde + Acetyl-CoA + H+ + NADH  (cytosol)
   Genes: PIEJJB_00951 or PIEJJB_02899
Subsystem: Alternate Carbon, Butanediol Metabolism

1. Acylphosphatase (2), EC 3.6.1.7
   Acetyl phosphate + H2O => Acetate + H+ + Phosphate  (cytosol)
   Genes: PIEJJB_03588
Subsystem: Pyruvate Met

1. ADPglucose diphosphatase, EC 3.6.1.13, 3.6.1.21, 3.6.1.9
   ADPglucose + H2O => AMP + D-Glucose 1-phosphate + 2 H+  (cytosol)
2. Sulfate adenylyltransferase, EC 2.7.7.4
   ATP + H+ + Sulfate => Adenosine 5'-phosphosulfate + Diphosphate  (cytosol)
   Genes: PIEJJB_00382 and PIEJJB_00383
Subsystem: Nucleotides

1. Selenate adenylyltransferase, EC 2.7.7.4
   ATP + H+ + Selenate => Adenylylselenate + Diphosphate  (cytosol)
2. Adenylyl-selenate kinase, EC 2.7.1.25
   Adenylylselenate + ATP => 3'-Phosphoadenylylselenate + ADP + H+  (cytosol)
Subsystem: Selenoamino acid metabolism

1. Acetamide transport, extracellular
   Acetamide [extracellular space] => Acetamide [cytosol]
2. Release of biotin across the basolatral membrane
   Biotin [cytosol] <=> Biotin [extracellular space]
   Genes: PIEJJB_00346
Subsystem: Transport of unknown mechanism

1. Phosphoribosylaminoimidazole carboxylase, EC 4.1.1.21
   5-amino-1-(5-phospho-D-ribosyl)imidazole + CO2 <=> 5-amino-1-(5-phospho-D-ribosyl)imidazole-4-carboxylate + H+  (cytosol)
   Genes: PIEJJB_01978 or (PIEJJB_03377 and PIEJJB_03378)
Subsystem: IMP Biosynthesis

1. Amidase, EC 3.5.1.4
   Acetamide + H2O => Acetate + Ammonium  (cytosol)
   Genes: PIEJJB_01098
2. NH4OH dissociation
   H+ + Ammonium hydroxide <=> H2O + Ammonium  (cytosol)
Subsystem: Other Amino Acid Metabolism

1. S-adenosylmethione:2-demthylmenaquinone methyltransferase (menaquinone 8)
   2-Demethylmenaquinone 8 + S-Adenosyl-L-methionine + H+ => S-Adenosyl-L-homocysteine + Menaquinol 8  (cytosol)
   Genes: PIEJJB_02935
Subsystem: Ubiquinone Biosynthesis

1. Anthranilate synthase 2, EC 4.1.3.27
   Chorismate + Ammonium => Anthranilate + H2O + H+ + Pyruvate  (cytosol)
   Genes: PIEJJB_02235
2. C4HP
   3-(4-Hydroxyphenyl)pyruvate + H+ <=> 4-Hydroxyphenylacetaldehyde + CO2  (cytosol)
Subsystem: Phenylalanine, tyrosine and tryptophan biosynthesis

1. Arginase, EC 3.5.3.1
   L-Arginine + H2O => Ornithine + Urea  (cytosol)
   Genes: PIEJJB_01823
Subsystem: Urea cycle/amino group metabolism

1. L-aspartate oxidase, EC 1.4.1.21
   L-Aspartate + NAD+ => 2 H+ + Iminoaspartate + NADH  (cytosol)
   Genes: PIEJJB_01374
2. NAPRTase (rev), EC 2.4.2.11
   H+ + Nicotinate + 5-Phospho-alpha-D-ribose 1-diphosphate <=> Nicotinate D-ribonucleotide + Diphosphate  (cytosol)
   Genes: PIEJJB_03580
Subsystem: Nicotinate and nicotinamide metabolism

1. Arsenate reductase (thioredoxin), EC 1.20.4.1, 1.20.4.4
   Arsenate + Reduced thioredoxin + H+ => Arsenite + H2O + Oxidized thioredoxin  (cytosol)
   Genes: PIEJJB_01990
Subsystem: arsenate detoxification II

1. Biotin synthase, EC 2.8.1.6
   Dethiobiotin + 2 Sulfur => Hydrogen sulfide + Biotin  (cytosol)
   Genes: PIEJJB_00345
Subsystem: Coenzymes and prosthetic groups

1. Catalase, EC 1.11.1.21, 1.11.1.6
   2 Hydrogen peroxide => 2 H2O + O2  (cytosol)
   Genes: PIEJJB_02463 or PIEJJB_03862
2. Superoxide dismutase, EC 1.15.1.1
   2 H+ + 2 Superoxide anion => Hydrogen peroxide + O2  (cytosol)
   Genes: PIEJJB_00643
Subsystem: ROS Detoxification

1. Cellulose synthase  UDP forming
   H2O [cytosol] + 4 UDPglucose [cytosol] => Cellulose (n=4 repeating units) [periplasm] + 4 H+ [cytosol] + 4 UDP [cytosol]
   Genes: PIEJJB_01573
Subsystem: Cell Envelope Biosynthesis, Cellulose Metabolism

1. Cellobiose phosphorylase, EC 2.4.1.20
   Cellobiose + Phosphate <=> D-Glucose 1-phosphate + D-Glucose  (cytosol)
   Genes: PIEJJB_01936
Subsystem: Cellulose Metabolism

1. Catechol oxygen 2 3-oxidoreductasedecyclizing
   Catechol + O2 => 2-Hydroxymuconate semialdehyde  (cytosol)
   Genes: PIEJJB_00811
2. Aldose 1-epimerase, EC 5.1.3.3
   Alpha D-glucose <=> D-Glucose  (cytosol)
   Genes: PIEJJB_03489
Subsystem: Carbohydrate Metabolism

1. Cyanide sulfurtransferase, EC 2.8.1.1
   Hydrogen cyanide + Thiosulfate => H+ + Sulfite + Thiocyanate  (cytosol)
   Genes: PIEJJB_00436 or PIEJJB_01373 or PIEJJB_02669 or PIEJJB_03062 or PIEJJB_03875
2. 3-Mercaptopyruvate:Cyanide Sulfurtransferase
   Mercaptopyruvate + Sulfite => Pyruvate + Thiosulfate  (cytosol)
Subsystem: Sulfite metabolism

1. Menaquinone cytochrome oxidoreductase (periplasmic) 3 proton translocated / 2e-
   2 Ferricytochrome c [cytosol] + H+ [cytosol] + Menaquinol 8 [cytosol] => 2 Ferrocytochrome C [cytosol] + 3 H+ [periplasm] + Menaquinone 8 [cytosol]
   Genes: PIEJJB_02033
2. Menaquinone:FAD oxidoreductase
   FADH2 + Menaquinone 8 => FAD + Menaquinol 8  (cytosol)
   Genes: PIEJJB_01914
Subsystem: Energy Metabolism

1. DABA aminotransferase
   L-2,4-Diaminobutanoate + 2-Oxoglutarate + H+ <=> L-Aspartate 4-semialdehyde + L-Glutamate  (cytosol)
   Genes: PIEJJB_03729
Subsystem: Alternate Carbon and Nitrogen source, Ectoine Metabolism

1. Dihydroneopterin aldolase
   Dihydroneopterin => 2 Amino 4 hydroxy 6 hydroxymethyl 7 8 dihydropteridine + Glycolaldehyde  (cytosol)
   Genes: PIEJJB_01381
Subsystem: Folate biosynthesis

1. Formaldehyde dismutase
   2 Formaldehyde + H2O => Formate + H+ + Methanol  (cytosol)
   Genes: PIEJJB_02352
Subsystem: Formaldehyde Metabolism

1. Farnesyltranstransferase, EC 2.5.1.29
   Farnesyl diphosphate + Isopentenyl diphosphate => Geranylgeranyl diphosphate + Diphosphate  (cytosol)
   Genes: PIEJJB_00624
Subsystem: Cholesterol metabolism

1. Glycerol-3-phosphate cytidylyltransferase, EC 2.7.7.39
   CTP + Glycerol 3-phosphate + H+ => CDPglycerol + Diphosphate  (cytosol)
   Genes: PIEJJB_01139
2. Trans-hexaprenyltranstransferase, EC 2.5.1.-
   All trans Hexaprenyl diphosphate + Isopentenyl diphosphate => All-trans-Heptaprenyl diphosphate + Diphosphate  (cytosol)
   Genes: PIEJJB_02952
Subsystem: Teichoic acid biosynthesis

1. Glycerol-3-phosphate cytidylyltransferase
   CTP + Glycerol 3-phosphate + H+ => CDPglycerol + Diphosphate  (cytosol)
   Genes: PIEJJB_01139
2. UDP-N-acetylglucosamine 1-carboxyvinyltransferase
   Phosphoenolpyruvate + UDP-N-acetyl-D-glucosamine => Phosphate + UDP-N-acetyl-3-O-(1-carboxyvinyl)-D-glucosamine  (cytosol)
   Genes: PIEJJB_00859
Subsystem: Cell Wall/Membrane/Envelope Metabolism

1. Glycine cleavage complex, EC 2.1.2.10
   S Aminomethyldihydrolipoylprotein + 5,6,7,8-Tetrahydrofolate => Dihydrolipolprotein + 5,10-Methylenetetrahydrofolate + Ammonium  (cytosol)
   Genes: PIEJJB_02367 or (PIEJJB_02367 and PIEJJB_02368)
Subsystem: One carbon pool by folate

1. Geranylgeranyltranstransferase, EC 2.5.1.81
   Geranylgeranyl diphosphate + Isopentenyl diphosphate => All trans Pentaprenyl diphosphate + Diphosphate  (cytosol)
2. Trans pentaprenyltranstransferase, EC 2.5.1.-
   Isopentenyl diphosphate + All trans Pentaprenyl diphosphate => All trans Hexaprenyl diphosphate + Diphosphate  (cytosol)
Subsystem: Terpenoid backbone biosynthesis

1. Glucoronate dehydrogenase
   D-Glucuronate + H2O + NAD+ <=> D-Glucarate + 2 H+ + NADH  (cytosol)
Subsystem: Alternate Carbon, Ascorbate and Aldarate Metabolism

1. Glucan hydrolysis by beta-1,4- and beta-1,3 glucosidase
   Beta-1,3/1,4-glucan (Barley, n=4, Glc beta1->3,4 Glc) + 3 H2O => 4 D-Glucose  (cytosol)
   Genes: PIEJJB_00182 or PIEJJB_00499 or PIEJJB_02097
2. Glucan hydrolysis by beta-1,4- and beta-1,3 glucosidase
   Beta-1,3/1,4-glucan (Barley, n=6, Glc beta1->3,4 Glc) + 5 H2O => 6 D-Glucose  (cytosol)
   Genes: PIEJJB_00182 or PIEJJB_00499 or PIEJJB_02097
Subsystem: Glucan Metabolism

1. 4-aminobutyrate/glutamate antiport
   4-Aminobutanoate [cytosol] + L-Glutamate [extracellular space] <=> 4-Aminobutanoate [extracellular space] + L-Glutamate [cytosol]
Subsystem: Putative Transporters

1. Gylcine dehydrogenase (deamidating)
   Glyoxylate + H+ + NADH + Ammonium => Glycine + H2O + NAD+  (cytosol)
   Genes: PIEJJB_00081
Subsystem: Photorespiration/Glyoxylate Degredation

1. Bidirectional [NiFe] Hydrogenase, EC 1.12.1.3, 1.12.1.5
   H+ + NADPH <=> Hydrogen + NADP+  (cytosol)
   Genes: PIEJJB_02752
Subsystem: Hydrogen production

1. HMEDS
   2-C-methyl-D-erythritol 2,4-cyclodiphosphate + 2 Reduced ferredoxin => H2O + 2 Oxidized ferredoxin + Hmbpp c  (cytosol)
   Genes: PIEJJB_03738
2. HMEDR
   2 H+ + NADH + Hmbpp c => H2O + Isopentenyl diphosphate + NAD+  (cytosol)
   Genes: PIEJJB_01080
Subsystem: Polyprenyl Metabolism

1. 2 hydroxymuconic semi aldehyde, EC 3.7.1.9
   2-Hydroxymuconate semialdehyde + H2O => Formate + 2 H+ + 2-Oxopent-4-enoate  (cytosol)
2. 4-hydroxy-2-oxopentanoate aldolase(p-xylene), EC 4.1.2.n4, 4.1.3.39, 4.1.3.43
   4-Hydroxy-2-oxohexanoic acid => Propanal + Pyruvate  (cytosol)
Subsystem: Aromatic Compounds Degradation, Toluene Pathway

1. Ketol-acid reductoisomerase
   (S)-2-Aceto-2-hydroxybutanoate => (R)-3-Hydroxy-3-methyl-2-oxopentanoate  (cytosol)
   Genes: PIEJJB_00895
2. Ketol-acid reductoisomerase, (R)-2,3-Dihydroxy-3-methylpentanoate forming
   (R)-3-Hydroxy-3-methyl-2-oxopentanoate + H+ + NADPH => (R)-2,3-Dihydroxy-3-methylpentanoate + NADP+  (cytosol)
   Genes: PIEJJB_00895
Subsystem: Amino acid metabolism: Valine, Leucine and Isoleucine biosynthesis

1. B-ketoacyl synthetase (palmitate, n-C16:0), EC 2.3.1.41, 2.3.1.85
   Acetyl-CoA + 20 H+ + 7 Malonyl CoA + 14 NADPH => 7 CO2 + 8 CoA + 6 H2O + Hexadecanoate (n-C16:0) + 14 NADP+  (cytosol)
   Genes: PIEJJB_00709 or (PIEJJB_00709 and PIEJJB_02104)
Subsystem: Fatty acid elongation

1. Laminaribiase
   H2O + Laminaribiose => 2 D-Glucose  (cytosol)
   Genes: PIEJJB_00182 or PIEJJB_00499
Subsystem: Laminarine Metabolism

1. Manose epimerase
   D-Mannose <=> D-Glucose  (cytosol)
   Genes: PIEJJB_02538
Subsystem: Alternate Carbon

1. 2-C-methyl-D-erythritol 4-phosphate cytidylyltransferase
   2-C-methyl-D-erythritol 4-phosphate + CTP + H+ => 4-(cytidine 5'-diphospho)-2-C-methyl-D-erythritol + Diphosphate  (cytosol)
Subsystem: Cofactor and Prosthetic Group Biosynthesis, Terpenoid backbone biosynthesis

1. METRR
   L-Methionine <=> D-Methionine  (cytosol)
Subsystem: Cysteine and methionine metabolism

1. Methylmalonate-semialdehyde dehydrogenase (propanol), EC 1.2.1.87
   CoA + NAD+ + Propanal => H+ + NADH + Propanoyl-CoA  (cytosol)
Subsystem: 1 2 Propanediol Catabolism

1. MSADC
   H+ + Malonate semialdehyde <=> Acetaldehyde + CO2  (cytosol)
Subsystem: Alanine, aspartate and glutamate metabolism

1. NADH dehydrogenase  Menaquinone 7  no proton
   H+ + Menaquinone 7 + NADH => Menaquinol 7 + NAD+  (cytosol)
   Genes: PIEJJB_01125
2. Nitrate reductase
   2 H+ [cytosol] + Menaquinol 7 [cytosol] + Nitrate [cytosol] => H2O [cytosol] + 2 H+ [extracellular space] + Menaquinone 7 [cytosol] + Nitrite [cytosol]
   Genes: PIEJJB_03313
Subsystem: Membrane bioenergetics

1. Nalpha-(beta-alanyl)-L-histidine hydrolase IR
   L-Carnosine + H2O => Beta-Alanine + L-Histidine  (cytosol)
   Genes: PIEJJB_00654
Subsystem: beta-Alanine metabolism

1. Ammomnium proton dissociation
   H+ + Ammonia <=> Ammonium  (cytosol)
   Genes: none (spontaneous)
Subsystem: Other

1. Nucleoside-triphosphatase (ATP), EC 3.6.1.15, 3.6.1.3, 3.6.1.5, 3.6.1.8, 3.6.3.1, 3.6.3.10, 3.6.3.11, 3.6.3.12, 3.6.3.14, 3.6.3.15, 3.6.3.16, 3.6.3.17, 3.6.3.18, 3.6.3.19, 3.6.3.2, 3.6.3.20, 3.6.3.21, 3.6.3.22, 3.6.3.23, 3.6.3.24, 3.6.3.25, 3.6.3.26, 3.6.3.27, 3.6.3.28, 3.6.3.29, 3.6.3.3, 3.6.3.30, 3.6.3.31, 3.6.3.32, 3.6.3.33, 3.6.3.34, 3.6.3.35, 3.6.3.36, 3.6.3.37, 3.6.3.38, 3.6.3.39, 3.6.3.4, 3.6.3.40, 3.6.3.41, 3.6.3.42, 3.6.3.43, 3.6.3.44, 3.6.3.46, 3.6.3.47, 3.6.3.48, 3.6.3.49, 3.6.3.5, 3.6.3.50, 3.6.3.51, 3.6.3.52, 3.6.3.53, 3.6.3.54, 3.6.3.6, 3.6.3.7, 3.6.3.8, 3.6.3.9, 3.6.4.1, 3.6.4.10, 3.6.4.11, 3.6.4.12, 3.6.4.13, 3.6.4.2, 3.6.4.3, 3.6.4.4, 3.6.4.5, 3.6.4.6, 3.6.4.7, 3.6.4.8, 3.6.4.9
   ATP + H2O => ADP + H+ + Phosphate  (cytosol)
   Genes: PIEJJB_01802 or PIEJJB_02693 or PIEJJB_03469
2. ATP maintenance requirement, EC 3.6.1.15, 3.6.1.3, 3.6.1.5
   ATP + H2O => ADP + H+ + Phosphate  (cytosol)
Subsystem: Biomass and maintenance functions

1. R05611
   All-trans-Heptaprenyl diphosphate + Isopentenyl diphosphate => All-trans-Octaprenyl diphosphate + Diphosphate  (cytosol)
Subsystem: Ubiquinone and other terpenoid-quinone biosynthesis

1. Pyruvate dehydrogenase (lipoamide), EC 1.2.4.1
   H+ + Lipoamide + Pyruvate => S-Acetyldihydrolipoamide + CO2  (cytosol)
   Genes: PIEJJB_00667 and PIEJJB_00703
2. Pyruvate dehydrogenase (dihydrolipoamide) reversible, EC 2.3.1.12, 2.3.1.168
   S-Acetyldihydrolipoamide + CoA <=> Acetyl-CoA + Dihydrolipoamide  (cytosol)
   Genes: PIEJJB_00101 or PIEJJB_00667 or PIEJJB_01995
Subsystem: Gluconeogenesis

1. Phenethylamine oxidase, EC 1.4.3.21, 1.4.3.22, 1.4.3.4, 1.4.3.6
   H2O + O2 + Phenethylamine => Hydrogen peroxide + Ammonium + Phenylacetaldehyde  (cytosol)
   Genes: PIEJJB_03539
2. Phenylpyruvate:oxygen oxidoreductase (hydroxylating,decarboxylating), EC 1.13.11.27
   O2 + Phenylpyruvate => 2-Hydroxyphenylacetate + CO2  (cytosol)
   Genes: PIEJJB_01518
Subsystem: Phenylalanine metabolism

1. Penicillin Amidase, EC 3.5.1.11
   H2O + Penicillin G <=> H+ + 6 Aminopenicillanic acid + Phenylacetic acid  (periplasm)
   Genes: PIEJJB_01189
Subsystem: penicillin breakdown

1. Phosphoketolase (fructose-6-phosphate utilizing)
   D-Fructose 6-phosphate + Phosphate => Acetyl phosphate + D-Erythrose 4-phosphate + H2O  (cytosol)
   Genes: PIEJJB_03081
Subsystem: Calvin cycle/Pentose phosphate pathway

1. 4'-Phosphopantothenate:L-cysteine ligase, EC 6.3.2.5
   D-4'-Phosphopantothenate + ATP + L-Cysteine => N-((R)-4-Phosphopantothenoyl)-L-cysteine + AMP + H+ + Diphosphate  (cytosol)
   Genes: PIEJJB_00279
Subsystem: CoA Biosynthesis

1. Pyridoxine:NADP+ 4-oxidoreductase, EC 1.1.1.65
   H+ + NADPH + Pyridoxal => NADP+ + Pyridoxine  (cytosol)
   Genes: PIEJJB_01862
Subsystem: Vitamin B6 metabolism

1. Raffinose hydrolyzing enzyme, EC 3.2.1.26
   H2O + Raffinose => D-Fructose + Melibiose  (cytosol)
   Genes: PIEJJB_03290
Subsystem: Raffinose Metabolism

1. D sorbitol dehydrogenase  D fructose producing, EC 1.1.1.14, 1.1.1.15
   NAD+ + D-Sorbitol => D-Fructose + H+ + NADH  (cytosol)
   Genes: PIEJJB_01926
Subsystem: Fructose and mannose metabolism

1. Succinyl-coA reductase (NADPH), EC 1.2.1.76
   H+ + NADPH + Succinyl-CoA <=> CoA + NADP+ + Succinic semialdehyde  (cytosol)
   Genes: PIEJJB_03766
Subsystem: Oxidoreduction of electron transfer metabolites

1. SUCMALt
   L-Malate [cytosol] + Succinate [extracellular space] <=> L-Malate [extracellular space] + Succinate [cytosol]
Subsystem: MAL transport

1. Thiazole synthesis from xylulose
   L-Cysteine + 1-deoxy-D-xylulose + Oxidized ferredoxin + L-Tyrosine => 4-Hydroxy-benzyl alcohol + 4-Methyl-5-(2-hydroxyethyl)-thiazole + CO2 + Reduced ferredoxin + H2O + 2 H+ + Ammonium + Pyruvate  (cytosol)
   Genes: PIEJJB_03133
2. Thiamine diphosphokinase, EC 2.7.6.2
   ATP + Thiamin => AMP + H+ + Thiamine diphosphate  (cytosol)
   Genes: PIEJJB_00010
Subsystem: Thiamine metabolism

1. UDP-N-acetyl-D-glucosamine 2-epimerase (Hydrolysis), EC 3.2.1.183, 5.1.3.14, 5.1.3.7
   H2O + UDP-N-acetyl-D-glucosamine <=> N-Acetyl-D-mannosamine + H+ + UDP  (cytosol)
   Genes: PIEJJB_01366
Subsystem: Aminosugar metabolism

1. Uricase, EC 1.7.3.3
   2 H2O + O2 + Urate => Allantoin + CO2 + Hydrogen peroxide  (cytosol)
   Genes: PIEJJB_03274 or (PIEJJB_02389 and PIEJJB_03273 and PIEJJB_03274)
Subsystem: Nucleotides and nucleic acids